Transport, Inner Membrane in Achromobacter xylosoxidans
Subsystem of KBase model GCF_001457475.1, a genome-scale metabolic model of Achromobacter xylosoxidans. It holds 41 reactions and 167 genes.
The model file names no subsystems; reactions are grouped by the subsystem or pathway that their identifiers have in BiGG, VMH, KEGG or MetaCyc, so a group may be only a fragment of its pathway.

1. D-xylose transport via ABC system
   H2O [cytosol] + ATP [cytosol] + Xylose [extracellular space] → ADP [cytosol] + Phosphate [cytosol] + H+ [cytosol] + Xylose [cytosol]
   Genes: AT699_RS23075 and AT699_RS23080 and AT699_RS23070

2. Cob(1)alamin transport via ABC system, EC 3.6.3.33
   H2O [cytosol] + ATP [cytosol] + Cbl [extracellular space] → ADP [cytosol] + Phosphate [cytosol] + H+ [cytosol] + Cbl [cytosol]
   Genes: AT699_RS25025 and AT699_RS02530 and AT699_RS27435 and AT699_RS21045 and AT699_RS13910 and AT699_RS02525

3. D-glucosamine transport via PEP:Pyr PTS
   Phosphoenolpyruvate [cytosol] + GLUM [extracellular space] ⇌ Pyruvate [cytosol] + D-Glucosamine phosphate [cytosol]
   Genes: AT699_RS10290

4. D-fructose transport via PEP:Pyr PTS
   Phosphoenolpyruvate [cytosol] + D-Fructose [extracellular space] ⇌ Pyruvate [cytosol] + D-fructose-1-phosphate [cytosol]
   Genes: AT699_RS10290

5. mannitol transport via PEP:Pyr PTS
   Phosphoenolpyruvate [cytosol] + D-Mannitol [extracellular space] ⇌ Pyruvate [cytosol] + D-mannitol-1-phosphate [cytosol]
   Genes: AT699_RS10290

6. maltose transport via PEP:Pyr PTS
   Phosphoenolpyruvate [cytosol] + Maltose [extracellular space] ⇌ Pyruvate [cytosol] + maltose-6-phosphate [cytosol]
   Genes: AT699_RS10290

7. sucrose transport via PEP:Pyr PTS
   Phosphoenolpyruvate [cytosol] + Sucrose [extracellular space] ⇌ Pyruvate [cytosol] + 6-Phosphosucrose [cytosol]
   Genes: AT699_RS10290

8. Galactitol transport via PEP:Pyr PTS
   Phosphoenolpyruvate [cytosol] + Dulcose [extracellular space] ⇌ Pyruvate [cytosol] + Galactitol 1-phosphate [cytosol]
   Genes: AT699_RS10290

9. N-Acetyl-D-glucosamine transport via PEP:Pyr PTS
   Phosphoenolpyruvate [cytosol] + N-Acetyl-D-glucosamine [extracellular space] ⇌ Pyruvate [cytosol] + N-Acetyl-D-glucosamine 6-phosphate [cytosol]
   Genes: AT699_RS10290

10. arbutin transport via PEP:Pyr PTS
   Phosphoenolpyruvate [cytosol] + Ursin [extracellular space] ⇌ Pyruvate [cytosol] + Arbutin-6P [cytosol]
   Genes: AT699_RS10290

11. D-sorbitol transport via PEP:Pyr PTS
   Phosphoenolpyruvate [cytosol] + Sorbitol [extracellular space] ⇌ Pyruvate [cytosol] + Sorbitol 6-phosphate [cytosol]
   Genes: AT699_RS10290

12. D-mannose transport via PEP:Pyr PTS
   Phosphoenolpyruvate [cytosol] + D-Mannose [extracellular space] ⇌ Pyruvate [cytosol] + D-mannose-6-phosphate [cytosol]
   Genes: AT699_RS10290 and AT699_RS10280

13. D-glucose transport via PEP:Pyr PTS
   D-Glucose [extracellular space] + Phosphoenolpyruvate [cytosol] ⇌ Pyruvate [cytosol] + D-glucose-6-phosphate [cytosol]
   Genes: AT699_RS10290

14. trehalose transport via PEP:Pyr PTS
   Phosphoenolpyruvate [cytosol] + TRHL [extracellular space] ⇌ Pyruvate [cytosol] + Trehalose 6-phosphate [cytosol]
   Genes: AT699_RS10290

15. ATP phosphohydrolase (glycerol-3-phosphate-importing), EC 3.6.3.20, 7.6.2.j
   H2O [cytosol] + ATP [cytosol] + Glycerol-3-phosphate [extracellular space] → ADP [cytosol] + Phosphate [cytosol] + H+ [cytosol] + Glycerol-3-phosphate [cytosol]
   Genes: (AT699_RS13575 and AT699_RS12735 and AT699_RS00680 and AT699_RS02840 and AT699_RS02645 and AT699_RS12740) or (AT699_RS00675 and AT699_RS09740 and AT699_RS13590) or (AT699_RS12750 and AT699_RS13580) or (AT699_RS13585 and AT699_RS12745 and AT699_RS12760)

16. Na+/glutamate symport
   L-Glutamate [extracellular space] + Na+ [extracellular space] ⇌ L-Glutamate [cytosol] + Na+ [cytosol]
   Genes: AT699_RS24260 or AT699_RS03610

17. nonpolar-amino-acid-transporting ATPase, EC 3.6.3.22
   H2O [cytosol] + ATP [cytosol] + L-Leucine [extracellular space] → ADP [cytosol] + Phosphate [cytosol] + H+ [cytosol] + L-Leucine [cytosol]
   Genes: (AT699_RS13625 and AT699_RS02665 and AT699_RS19300 and AT699_RS26265 and AT699_RS04790 and AT699_RS02270 and AT699_RS03340 and AT699_RS30345 and AT699_RS08750 and AT699_RS03670 and AT699_RS29400 and AT699_RS07040 and AT699_RS13210 and AT699_RS23595 and AT699_RS07000 and AT699_RS27770 and AT699_RS21200 and AT699_RS27945 and AT699_RS29350 and AT699_RS02895) or (AT699_RS13190 and AT699_RS27925 and AT699_RS13550 and AT699_RS29335 and AT699_RS13605) or (AT699_RS02885 and AT699_RS13200 and AT699_RS30355 and AT699_RS19310 and AT699_RS23760 and AT699_RS03655 and AT699_RS13615 and AT699_RS18430 and AT699_RS27935 and AT699_RS02260 and AT699_RS03330 and AT699_RS02675 and AT699_RS08755 and AT699_RS26255 and AT699_RS23585 and AT699_RS07025 and AT699_RS27760 and AT699_RS29385) or (AT699_RS19305 and AT699_RS18440 and AT699_RS13205 and AT699_RS27765 and AT699_RS03675 and AT699_RS29345 and AT699_RS23590 and AT699_RS07045 and AT699_RS27940 and AT699_RS13620 and AT699_RS23150 and AT699_RS21195 and AT699_RS08745 and AT699_RS29375 and AT699_RS03335) or (AT699_RS07030 and AT699_RS29380 and AT699_RS06990 and AT699_RS02880 and AT699_RS13195 and AT699_RS30350 and AT699_RS02680 and AT699_RS27755 and AT699_RS19315 and AT699_RS18435 and AT699_RS02255 and AT699_RS27930 and AT699_RS04800 and AT699_RS26250 and AT699_RS13610 and AT699_RS03660 and AT699_RS21190 and AT699_RS29340) or AT699_RS18425

18. nonpolar-amino-acid-transporting ATPase, EC 3.6.3.22
   H2O [cytosol] + ATP [cytosol] + L-Methionine [extracellular space] → ADP [cytosol] + Phosphate [cytosol] + L-Methionine [cytosol] + H+ [cytosol]
   Genes: AT699_RS04160 and AT699_RS20055 and AT699_RS13700 and AT699_RS01620 and AT699_RS01655 and AT699_RS20045 and AT699_RS04165 and AT699_RS28040 and AT699_RS29225 and AT699_RS01660

19. ethanesulfonate transport via ABC system
   H2O [cytosol] + ATP [cytosol] + ethanesulfonate [extracellular space] → ADP [cytosol] + Phosphate [cytosol] + H+ [cytosol] + ethanesulfonate [cytosol]
   Genes: AT699_RS14565 and AT699_RS19995 and AT699_RS10490 and AT699_RS22035 and AT699_RS14575 and AT699_RS01640 and AT699_RS10760 and AT699_RS14560 and AT699_RS10485 and AT699_RS01630 and AT699_RS01665 and AT699_RS14570 and AT699_RS23960

20. ATP phosphohydrolase (taurine-importing), EC 3.6.3.36, 3.A.1.17.-
   H2O [cytosol] + ATP [cytosol] + Taurine [extracellular space] → ADP [cytosol] + Phosphate [cytosol] + H+ [cytosol] + Taurine [cytosol]
   Genes: (AT699_RS14565 and AT699_RS19995 and AT699_RS10490 and AT699_RS22035 and AT699_RS14575 and AT699_RS14560 and AT699_RS10760 and AT699_RS01640 and AT699_RS10485 and AT699_RS01630 and AT699_RS01665 and AT699_RS14570 and AT699_RS23960) or AT699_RS10480 or AT699_RS15425 or (AT699_RS15420 and AT699_RS14165) or AT699_RS15430

21. 2-dehydro-3-deoxy-D-gluconate transport via proton symport, reversible
   H+ [extracellular space] + 2-keto-3-deoxygluconate [extracellular space] ⇌ H+ [cytosol] + 2-keto-3-deoxygluconate [cytosol]
   Genes: AT699_RS21655

22. spermidine transport via ABC system, EC 3.6.3.31
   H2O [cytosol] + ATP [cytosol] + Spermidine [extracellular space] → ADP [cytosol] + Phosphate [cytosol] + H+ [cytosol] + Spermidine [cytosol]
   Genes: AT699_RS09295 and AT699_RS23370 and AT699_RS09305 and AT699_RS23385 and AT699_RS23375 and AT699_RS13125 and AT699_RS23380 and AT699_RS09300

23. D-methionine transport via ABC system, EC 7.4.2.j
   H2O [cytosol] + ATP [cytosol] + D-Methionine [extracellular space] → ADP [cytosol] + Phosphate [cytosol] + H+ [cytosol] + D-Methionine [cytosol]
   Genes: AT699_RS13700 and AT699_RS20055 and AT699_RS04160 and AT699_RS01620 and AT699_RS01655 and AT699_RS20045 and AT699_RS04165 and AT699_RS28040 and AT699_RS29225 and AT699_RS01660

24. putrescine transport via ABC system, EC 3.6.3.31
   H2O [cytosol] + ATP [cytosol] + Putrescine [extracellular space] → ADP [cytosol] + Phosphate [cytosol] + H+ [cytosol] + Putrescine [cytosol]
   Genes: AT699_RS23370 and AT699_RS09295 and AT699_RS09305 and AT699_RS23385 and AT699_RS23375 and AT699_RS13125 and AT699_RS23380 and AT699_RS09300

25. L-arabinose transport via ABC system
   H2O [cytosol] + ATP [cytosol] + L-Arabinose [extracellular space] → ADP [cytosol] + Phosphate [cytosol] + H+ [cytosol] + L-Arabinose [cytosol]
   Genes: AT699_RS00670

26. ATP phosphohydrolase (polar-amino-acid-importing), EC 3.6.3.21
   H2O [cytosol] + ATP [cytosol] + L-Aspartate [extracellular space] → ADP [cytosol] + Phosphate [cytosol] + L-Aspartate [cytosol] + H+ [cytosol]
   Genes: AT699_RS03075 and AT699_RS00070 and AT699_RS02630 and AT699_RS03070 and AT699_RS00085 and AT699_RS02640 and AT699_RS27470 and AT699_RS00080 and AT699_RS02635 and AT699_RS00075 and AT699_RS24195 and AT699_RS29035 and AT699_RS25595 and AT699_RS14480 and AT699_RS15105 and AT699_RS14485

27. Maltose-ABC transport, EC 3.6.3.18, 3.6.3.19, 3.A.1.1.-
   H2O [cytosol] + ATP [cytosol] + Maltose [extracellular space] → ADP [cytosol] + Phosphate [cytosol] + H+ [cytosol] + Maltose [cytosol]
   Genes: AT699_RS00670

28. acetoacetate transport via proton symport
   H+ [extracellular space] + Acetoacetate [extracellular space] ⇌ H+ [cytosol] + Acetoacetate [cytosol]
   Genes: AT699_RS27855

29. Butyrate transport via proton symport, reversible
   H+ [extracellular space] + Butyrate [extracellular space] ⇌ H+ [cytosol] + Butyrate [cytosol]
   Genes: AT699_RS27855

30. ATP phosphohydrolase (polar-amino-acid-importing), EC 3.6.3.21
   H2O [cytosol] + ATP [cytosol] + L-Glutamate [extracellular space] → ADP [cytosol] + Phosphate [cytosol] + L-Glutamate [cytosol] + H+ [cytosol]
   Genes: AT699_RS03075 and AT699_RS00070 and AT699_RS02630 and AT699_RS03070 and AT699_RS29035 and AT699_RS00085 and AT699_RS27470 and AT699_RS15105 and AT699_RS00080 and AT699_RS02635 and AT699_RS00075 and AT699_RS24195 and AT699_RS14480 and AT699_RS25595 and AT699_RS02640 and AT699_RS14485

31. Isethionate transport via ABC system
   H2O [cytosol] + ATP [cytosol] + Isethionate [extracellular space] → ADP [cytosol] + Phosphate [cytosol] + H+ [cytosol] + Isethionate [cytosol]
   Genes: AT699_RS14565 and AT699_RS19995 and AT699_RS10490 and AT699_RS22035 and AT699_RS14575 and AT699_RS14560 and AT699_RS10760 and AT699_RS01640 and AT699_RS10485 and AT699_RS01630 and AT699_RS01665 and AT699_RS14570 and AT699_RS23960

32. butanesulfonate transport via ABC system
   H2O [cytosol] + ATP [cytosol] + butanesulfonate [extracellular space] → ADP [cytosol] + Phosphate [cytosol] + H+ [cytosol] + butanesulfonate [cytosol]
   Genes: AT699_RS14565 and AT699_RS19995 and AT699_RS10490 and AT699_RS22035 and AT699_RS14575 and AT699_RS01640 and AT699_RS10760 and AT699_RS14560 and AT699_RS10485 and AT699_RS01630 and AT699_RS01665 and AT699_RS14570 and AT699_RS23960

33. Glycine betaine transport via ABC system, EC 3.A.1.12.-
   H2O [cytosol] + ATP [cytosol] + BET [extracellular space] → ADP [cytosol] + Phosphate [cytosol] + H+ [cytosol] + BET [cytosol]
   Genes: AT699_RS23105 or AT699_RS23115

34. nonpolar-amino-acid-transporting ATPase, EC 3.6.3.22
   H2O [cytosol] + ATP [cytosol] + L-Proline [extracellular space] → ADP [cytosol] + Phosphate [cytosol] + H+ [cytosol] + L-Proline [cytosol]
   Genes: AT699_RS23105 or AT699_RS23115

35. manganese transport in via proton symport, EC 2.A.55.-.-
   Mn2+ [extracellular space] + H+ [extracellular space] → Mn2+ [cytosol] + H+ [cytosol]
   Genes: AT699_RS19265

36. sulfoacetate transport via ABC system
   H2O [cytosol] + ATP [cytosol] + Sulfoacetate [extracellular space] → ADP [cytosol] + Phosphate [cytosol] + H+ [cytosol] + Sulfoacetate [cytosol]
   Genes: AT699_RS14565 and AT699_RS19995 and AT699_RS10490 and AT699_RS22035 and AT699_RS01640 and AT699_RS14560 and AT699_RS10760 and AT699_RS14575 and AT699_RS10485 and AT699_RS01630 and AT699_RS14570 and AT699_RS01665 and AT699_RS23960

37. nonpolar-amino-acid-transporting ATPase, EC 3.6.3.22
   H2O [cytosol] + ATP [cytosol] + L-Isoleucine [extracellular space] → ADP [cytosol] + Phosphate [cytosol] + H+ [cytosol] + L-Isoleucine [cytosol]
   Genes: (AT699_RS13625 and AT699_RS03670 and AT699_RS19300 and AT699_RS26265 and AT699_RS04790 and AT699_RS02270 and AT699_RS03340 and AT699_RS02665 and AT699_RS30345 and AT699_RS29400 and AT699_RS07040 and AT699_RS13210 and AT699_RS23595 and AT699_RS07000 and AT699_RS27770 and AT699_RS21200 and AT699_RS29350 and AT699_RS08750 and AT699_RS27945 and AT699_RS02895) or (AT699_RS27925 and AT699_RS13190 and AT699_RS13550 and AT699_RS29335 and AT699_RS13605) or (AT699_RS02885 and AT699_RS13200 and AT699_RS30355 and AT699_RS19310 and AT699_RS23760 and AT699_RS03655 and AT699_RS13615 and AT699_RS18430 and AT699_RS27935 and AT699_RS03330 and AT699_RS02260 and AT699_RS02675 and AT699_RS08755 and AT699_RS26255 and AT699_RS23585 and AT699_RS07025 and AT699_RS27760 and AT699_RS29385) or (AT699_RS19305 and AT699_RS29345 and AT699_RS13205 and AT699_RS18440 and AT699_RS27765 and AT699_RS03675 and AT699_RS23590 and AT699_RS07045 and AT699_RS27940 and AT699_RS13620 and AT699_RS23150 and AT699_RS21195 and AT699_RS08745 and AT699_RS29375 and AT699_RS03335) or (AT699_RS29380 and AT699_RS07030 and AT699_RS02880 and AT699_RS06990 and AT699_RS13195 and AT699_RS30350 and AT699_RS02680 and AT699_RS27755 and AT699_RS19315 and AT699_RS18435 and AT699_RS27930 and AT699_RS04800 and AT699_RS26250 and AT699_RS13610 and AT699_RS02255 and AT699_RS03660 and AT699_RS21190 and AT699_RS29340)

38. methanesulfonate transport via ABC system
   H2O [cytosol] + ATP [cytosol] + methanesulfonate [extracellular space] → ADP [cytosol] + Phosphate [cytosol] + H+ [cytosol] + methanesulfonate [cytosol]
   Genes: AT699_RS14565 and AT699_RS19995 and AT699_RS10490 and AT699_RS22035 and AT699_RS01640 and AT699_RS14560 and AT699_RS10760 and AT699_RS14575 and AT699_RS10485 and AT699_RS01630 and AT699_RS14570 and AT699_RS01665 and AT699_RS23960

39. ATP phosphohydrolase (polar-amino-acid-importing), EC 3.6.3.21, 7.4.2.1
   H2O [cytosol] + ATP [cytosol] + L-Glutamine [extracellular space] → ADP [cytosol] + Phosphate [cytosol] + L-Glutamine [cytosol] + H+ [cytosol]
   Genes: AT699_RS22720 and AT699_RS13270 and AT699_RS12505 and AT699_RS02570 and AT699_RS02565

40. nonpolar-amino-acid-transporting ATPase, EC 3.6.3.22
   H2O [cytosol] + ATP [cytosol] + L-Valine [extracellular space] → ADP [cytosol] + Phosphate [cytosol] + H+ [cytosol] + L-Valine [cytosol]
   Genes: (AT699_RS13625 and AT699_RS03670 and AT699_RS19300 and AT699_RS02665 and AT699_RS26265 and AT699_RS02270 and AT699_RS03340 and AT699_RS30345 and AT699_RS04790 and AT699_RS29400 and AT699_RS07040 and AT699_RS13210 and AT699_RS23595 and AT699_RS07000 and AT699_RS27770 and AT699_RS21200 and AT699_RS27945 and AT699_RS08750 and AT699_RS29350 and AT699_RS02895) or (AT699_RS13190 and AT699_RS27925 and AT699_RS13550 and AT699_RS29335 and AT699_RS13605) or (AT699_RS13200 and AT699_RS02885 and AT699_RS19310 and AT699_RS30355 and AT699_RS23760 and AT699_RS03655 and AT699_RS18430 and AT699_RS02260 and AT699_RS27935 and AT699_RS02675 and AT699_RS08755 and AT699_RS26255 and AT699_RS27760 and AT699_RS03330 and AT699_RS23585 and AT699_RS07025 and AT699_RS13615 and AT699_RS29385) or (AT699_RS19305 and AT699_RS03675 and AT699_RS18440 and AT699_RS27765 and AT699_RS29345 and AT699_RS13205 and AT699_RS23590 and AT699_RS07045 and AT699_RS27940 and AT699_RS13620 and AT699_RS23150 and AT699_RS21195 and AT699_RS08745 and AT699_RS29375 and AT699_RS03335) or (AT699_RS29380 and AT699_RS06990 and AT699_RS02880 and AT699_RS13195 and AT699_RS30350 and AT699_RS19315 and AT699_RS27755 and AT699_RS02680 and AT699_RS18435 and AT699_RS02255 and AT699_RS27930 and AT699_RS04800 and AT699_RS13610 and AT699_RS26250 and AT699_RS07030 and AT699_RS03660 and AT699_RS21190 and AT699_RS29340)

41. D-Glucose-ABC transport, EC 7.5.2.-
   H2O [cytosol] + ATP [cytosol] + D-Glucose [extracellular space] → ADP [cytosol] + Phosphate [cytosol] + D-Glucose [cytosol] + H+ [cytosol]
   Genes: AT699_RS00670